Vitamin B12 metabolism in Streptococcus pneumoniae 7879 04
Subsystem of AGORA2 Streptococcus pneumoniae 7879 04, a genome-scale metabolic model of Streptococcus pneumoniae 7879 04, version 2.01. It holds 11 reactions and 1 gene.

reaction | equation | compartment | EC | gene rule | PMID
adenosylcobyric acid synthase (glutamine-hydrolysing) | Adenosyl cobyrinate diamide + 4 ATP + 4 L-glutamine + 4 H2O -> adenosyl-cobyric acid + 4 ADP + 4 L-glutamate + 4 H+ + 4 phosphate | cytosol | 6.3.5.10 | 760870.3.1505.peg | -
Cobinamide adenyltransferase | ATP + Cobinamide + H+ <-> Adenosyl cobinamide + triphosphate(5-) | cytosol | 2.5.1.17 | - | -
Adenosyl cobinamide kinase | Adenosyl cobinamide + ATP -> Adenosyl cobinamide phosphate + ADP + H+ | cytosol | 2.7.1.156 | - | -
Adenosyl cobinamide phosphate guanyltransferase | Adenosyl cobinamide phosphate + GTP + H+ -> Adenosine-GDP-cobinamide + Diphosphate | cytosol | 2.7.1.156 | - | -
Adenosylcobalamin 5-phosphate synthase | Adenosine-GDP-cobinamide + N1-(alpha-D-ribosyl)-5,6-dimethylbenzimidazole -> Adenosylcobalamin + GMP + H+ | cytosol | 3.1.3.73 | - | -
Oxygen Independent coproporphyrinogen-III oxidase | 2 S-Adenosyl-L-methionine + Coproporphyrinogen III -> 2 CO2 + 2 5-Deoxyadenosine + 2 L-methionine + Protoporphyrinogen IX | cytosol | 1.3.99.22 | - | -
protoporphyrinogen oxidase (anaerobic) | 3 Fumarate + Protoporphyrinogen IX -> Protoporphyrin + 3 Succinate | cytosol | 1.3.3.4 | - | -
alpha-ribazole 5-phosphate phosphatase | N1-(5-Phospho-alpha-D-ribosyl)-5,6-dimethylbenzimidazole + H2O -> phosphate + N1-(alpha-D-ribosyl)-5,6-dimethylbenzimidazole | cytosol | 3.1.3.- | - | -
uroporphyrinogen methyltransferase | 2 S-Adenosyl-L-methionine + Uroporphyrinogen III -> 2 S-Adenosyl-L-homocysteine + dihydrosirohydrochlorin + H+ | cytosol | 2.1.1.107 | - | -
sirohydrochlorin dehydrogenase (NAD) | dihydrosirohydrochlorin + NAD+ -> H+ + NADH + sirohydrochlorin | cytosol | 1.3.1.76, 2.1.1.107 | - | -
sirohydrochlorin ferrochelatase | Fe2+ + sirohydrochlorin -> 3 H+ + Siroheme | cytosol | 2.1.1.107, 1.3.1.76, 4.99.1.4 | - | -